Path2Models BMID000000141972: Aminobenzoate degradation
Organism: Halobacterium salinarum (strain ATCC 29341 / DSM 671 / R1)
3 reactions and 3 genes.
The model assigns no subsystems; reactions are grouped by the KEGG pathway of their KEGG reaction, so a group may be only a fragment of its pathway. Arrows are two-way because the pipeline did not curate directions.

1. 4-Nitrophenyl phosphate phosphohydrolase (MNXR6332_i), EC 3.1.3.1, 3.1.3.2, 3.1.3.41
   H2O + 4-nitrophenyl phosphate ⇌ H(+) + 4-nitrophenolate + phosphate  (intracellular)
   Genes: OE_RS12620

2. (S)-3-Hydroxybutanoyl-CoA hydro-lyase (MNXR1863_i), EC 4.2.1.-, 4.2.1.116, 4.2.1.17, 4.2.1.55
   H2O + crotonoyl-CoA(4-) ⇌ (S)-3-hydroxybutanoyl-CoA(4-)  (intracellular)
   Genes: OE_RS05120

3. mandelate racemase (MNXR6778_i), EC 5.1.2.2
   (S)-mandelate ⇌ (R)-mandelate  (intracellular)
   Genes: MetaCyc_GJVF_1488_MONOMER

Genes: OE_RS12620, OE_RS05120, MetaCyc_GJVF_1488_MONOMER